D-Alanine metabolism in Listeria monocytogenes serotype 4a (strain HCC23)
Subsystem of Path2Models BMID000000141472, a genome-scale metabolic model of Listeria monocytogenes serotype 4a (strain HCC23). It holds 4 reactions and 10 genes.
The model assigns no subsystems; reactions are grouped by the KEGG pathway of their KEGG reaction, so a group may be only a fragment of its pathway. Arrows are two-way because the pipeline did not curate directions.

1. D-alanine:D-alanine ligase (ADP-forming), EC 6.3.2.4
   H(+) + D-alanyl-D-alanine + ADP + phosphate <=> 2 D-alanine zwitterion + ATP  (intracellular)
   Genes: LMHCC_1773 or MetaCyc_GIW4_1808_MONOMER

2. D-Alanine:2-oxoglutarate aminotransferase, EC 2.6.1.21
   pyruvate + D-glutamate <=> D-alanine zwitterion + 2-oxoglutarate  (intracellular)
   Genes: LMHCC_0944 or MetaCyc_GIW4_980_MONOMER

3. alanine racemase, EC 5.1.1.1
   D-alanine zwitterion <=> L-alanine zwitterion  (intracellular)
   Genes: LMHCC_1740 or MetaCyc_GIW4_1775_MONOMER

4. D-Alanine:poly(ribitol phosphate) ligase (AMP-forming), EC 6.1.1.13
   H(+) + diphosphate(3-) + AMP + O-D-alanyl-poly(ribitol phosphate) <=> D-alanine zwitterion + poly(ribitol phosphate) + ATP  (intracellular)
   Genes: LMHCC_1649 or LMHCC_1651 or MetaCyc_GIW4_1682_MONOMER or MetaCyc_GIW4_1680_MONOMER